Cardiolipin Biosynthesis CL(14:1(9Z)/18:3(9Z,12Z,15Z)/20:1(11Z)/20:4(5Z,8Z,11Z,14Z)) (SMP0097594, PW098617)

Organism: Drosophila melanogaster
Category: Metabolic

Description
Cardiolipin (CL) is an important component of the inner mitochondrial membrane where it constitutes about 20% of the total lipid composition. It is essential for the optimal function of numerous enzymes that are involved in mitochondrial energy metabolism (Wikipedia). Cardiolipin biosynthesis occurs mainly in the mitochondria, but there also exists an alternative synthesis route for CDP-diacylglycerol that takes place in the endoplasmic reticulum. This second route may supplement this pathway. All membrane-localized enzymes are coloured dark green in the image. First, dihydroxyacetone phosphate (or glycerone phosphate) from glycolysis is used by the cytosolic enzyme glycerol-3-phosphate dehydrogenase [NAD(+)] to synthesize sn-glycerol 3-phosphate. Second, the mitochondrial outer membrane enzyme glycerol-3-phosphate acyltransferase esterifies an acyl-group to the sn-1 position of sn-glycerol 3-phosphate to form 1-acyl-sn-glycerol 3-phosphate (lysophosphatidic acid or LPA). Third, the enzyme 1-acyl-sn-glycerol-3-phosphate acyltransferase converts LPA into phosphatidic acid (PA or 1,2-diacyl-sn-glycerol 3-phosphate) by esterifying an acyl-group to the sn-2 position of the glycerol backbone. PA is then transferred to the inner mitochondrial membrane to continue cardiolipin synthesis. Fourth, magnesium-dependent phosphatidate cytidylyltransferase catalyzes the conversion of PA into CDP-diacylglycerol. Fifth, CDP-diacylglycerol--glycerol-3-phosphate 3-phosphatidyltransferase synthesizes phosphatidylglycerophosphate (PGP). Sixth, phosphatidylglycerophosphatase and protein-tyrosine phosphatase dephosphorylates PGP to form phosphatidylglycerol (PG). Last, cardiolipin synthase catalyzes the synthesis of cardiolipin by transferring a phosphatidyl group from a second CDP-diacylglycerol to PG. It requires a divalent metal cation cofactor.

Reactions
1. NADH + Dihydroxyacetone phosphate + Hydrogen Ion => NAD + Glycerol 3-phosphate; catalysed by Glycerol-3-phosphate dehydrogenase [NAD(+)], cytoplasmic (Gpdh)
2. Myristoleoyl-CoA + Glycerol 3-phosphate => Coenzyme A + LPA(14:1(9Z)/0:0); catalysed by BcDNA.GH07066 (mino)
3. alpha-Linolenoyl-CoA + LPA(14:1(9Z)/0:0) => Coenzyme A + PA(14:1(9Z)/18:3(9Z,12Z,15Z)); catalysed by 1-acyl-sn-glycerol-3-phosphate acyltransferase (Agpat1)
4. Transport: PA(14:1(9Z)/18:3(9Z,12Z,15Z)) [Mitochondrial Outer Membrane] => PA(14:1(9Z)/18:3(9Z,12Z,15Z)) [Mitochondrial Inner Membrane]
5. Cytidine triphosphate + PA(14:1(9Z)/18:3(9Z,12Z,15Z)) => CDP-DG(14:1(9Z)/18:3(9Z,12Z,15Z)) + Pyrophosphate; catalysed by Phosphatidate cytidylyltransferase (CdsA-RA); EC 2.7.7.41
6. CDP-DG(14:1(9Z)/18:3(9Z,12Z,15Z)) + Glycerol 3-phosphate => Cytidine monophosphate + PGP(14:1(9Z)/18:3(9Z,12Z,15Z)); catalysed by CDP-diacylglycerol--glycerol-3-phosphate 3-phosphatidyltransferase (PL D); EC 2.7.8.5
7. Water + PGP(14:1(9Z)/18:3(9Z,12Z,15Z)) => PG(14:1(9Z)/18:3(9Z,12Z,15Z)) + Phosphate; catalysed by Phosphatidylglycerophosphatase and protein-tyrosine phosphatase 1 (PTPMT1)
8. PG(14:1(9Z)/18:3(9Z,12Z,15Z)) + CDP-DG(20:1(11Z)/20:4(5Z,8Z,11Z,14Z)) => Cytidine monophosphate + CL(14:1(9Z)/18:3(9Z,12Z,15Z)/20:1(11Z)/20:4(5Z,8Z,11Z,14Z)); catalysed by Probable cardiolipin synthase (CMP-forming) (CLS)

Linked pathways
Glycolysis via Dihydroxyacetone phosphate

Proteins
Phosphatidate cytidylyltransferase (CdsA-RA, B6IDT4); BcDNA.GH07066 (mino, Q9Y137); 1-acyl-sn-glycerol-3-phosphate acyltransferase (Agpat1, Q9VYJ4); Glycerol-3-phosphate dehydrogenase [NAD(+)], cytoplasmic (Gpdh, Q9VML0); CDP-diacylglycerol--glycerol-3-phosphate 3-phosphatidyltransferase (PL D, Q9VE36); Phosphatidylglycerophosphatase and protein-tyrosine phosphatase 1 (PTPMT1, Q9VCI6); Probable cardiolipin synthase (CMP-forming) (CLS, Q9VBN4)

Metabolites
CDP-DG(14:1(9Z)/18:3(9Z,12Z,15Z)); CDP-DG(20:1(11Z)/20:4(5Z,8Z,11Z,14Z)); CL(14:1(9Z)/18:3(9Z,12Z,15Z)/20:1(11Z)/20:4(5Z,8Z,11Z,14Z)); Coenzyme A; Cytidine monophosphate; Cytidine triphosphate; Dihydroxyacetone phosphate; Glycerol 3-phosphate; Hydrogen Ion; LPA(14:1(9Z)/0:0); Myristoleoyl-CoA; NAD; NADH; PA(14:1(9Z)/18:3(9Z,12Z,15Z)); PG(14:1(9Z)/18:3(9Z,12Z,15Z)); PGP(14:1(9Z)/18:3(9Z,12Z,15Z)); Phosphate; Pyrophosphate; Water; alpha-Linolenoyl-CoA